Reactions with no subsystem in Escherichia coli P0305260 15
Subsystem of AGORA2 Escherichia coli P0305260 15, a genome-scale metabolic model of Escherichia coli P0305260 15, version 2.01. It holds 38 reactions and 12 genes.

1. ATP synthase (four protons for one ATP), periplasmatic (ATPS4pp)
   ADP [cytosol] + 4 H+ [periplasm] + phosphate [cytosol] → ATP [cytosol] + H2O [cytosol] + 3 H+ [cytosol]

2. cytochrome oxidase bd (ubiquinol-8: 2 protons), periplasmatic (CYTBDpp)
   2 H+ [cytosol] + 0.5 O2 [cytosol] + Ubiquinol-8 [cytosol] → H2O [cytosol] + 2 H+ [periplasm] + Ubiquinone-8 [cytosol]

3. formate dehydrogenase (quinone-8: 2 protons), periplasmatic (FDH2pp)
   Formate [cytosol] + 3 H+ [cytosol] + Ubiquinone-8 [cytosol] → CO2 [cytosol] + 2 H+ [periplasm] + Ubiquinol-8 [cytosol]

4. FMNH2-dependent monooxygenase (FDMO), EC 1.14.14.5
   Reduced FMN + Isethionic acid + O2 → FMN + glycolaldehyde + H2O + H+ + Sulfite  (cytosol)
   Genes: ECP030526015_RS05260

5. FMNH2-dependent monooxygenase (methanesulfonate) (FDMO2), EC 1.14.14.34, 1.14.14.5, 1.14.14.
   Reduced FMN + methanesulfonate + O2 → formaldehyde + FMN + H2O + H+ + Sulfite  (cytosol)
   Genes: ECP030526015_RS05260

6. FMNH2-dependent monooxygenase (ethanesulfonate) (FDMO3)
   ethanesulfonate + Reduced FMN + O2 → Acetaldehyde + FMN + H2O + H+ + Sulfite  (cytosol)
   Genes: ECP030526015_RS05260

7. FMNH2-dependent monooxygenase (butanesulfonate) (FDMO4), EC 1.14.14.5
   butanesulfonate + Reduced FMN + O2 → Butanal + FMN + H2O + H+ + Sulfite  (cytosol)
   Genes: ECP030526015_RS05260

8. FMN-dependent monooxygenase (hexanesulfonate) (FDMO5)
   Reduced FMN + hexanesulfonate + O2 → FMN + H2O + H+ + hexanal + Sulfite  (cytosol)
   Genes: ECP030526015_RS05260

9. FMNH2-dependent monooxygenase (sulfoacetate) (FDMO6)
   Reduced FMN + O2 + sulfoacetate → FMN + glyoxylate + H2O + H+ + Sulfite  (cytosol)
   Genes: ECP030526015_RS05260

10. frdo (FRDO), EC 1.18.1.2
   Reduced ferredoxin + NADP+ → Oxidized ferredoxin + H+ + NADPH  (cytosol)
   Genes: ECP030526015_RS21330

11. hydrogen:ferredoxin oxidoreductase (HYD4), EC 1.12.7.2
   Reduced ferredoxin → Oxidized ferredoxin + Hydrogen  (cytosol)

12. hydrogenase (ubiquinone-8: 2 protons), periplasmatic (HYD1pp)
   Hydrogen [cytosol] + 2 H+ [cytosol] + Ubiquinone-8 [cytosol] → 2 H+ [periplasm] + Ubiquinol-8 [cytosol]

13. Hydrogenase (menaquinone8: 2 protons), periplasmatic (HYD2pp)
   Hydrogen [cytosol] + 2 H+ [cytosol] + Menaquinone 8 [cytosol] → 2 H+ [periplasm] + Menaquinol 8 [cytosol]

14. Cytochrome oxidase, proton pump (Menaquinol), periplasmatic (CYOmqpp)
   4 H+ [cytosol] + Menaquinol 8 [cytosol] + 0.5 O2 [cytosol] → H2O [cytosol] + 4 H+ [periplasm] + Menaquinone 8 [cytosol]

15. NADH dehydrogenase (menaquinone-8 & 0 protons) (NADH10), EC 1.6.5.3
   H+ + Menaquinone 8 + NADH → Menaquinol 8 + NAD+  (cytosol)
   Genes: ECP030526015_RS06170

16. cytochrome oxidase bd (menaquinol-8: 2 protons), periplasmatic (CYTBD2pp)
   2 H+ [cytosol] + Menaquinol 8 [cytosol] + 0.5 O2 [cytosol] → H2O [cytosol] + 2 H+ [periplasm] + Menaquinone 8 [cytosol]

17. bio1
   0.0079397 10-Formyltetrahydrofolate + 0.0079397 2-Demethylmenaquinone 8 + 0.0079397 5-Methyltetrahydrofolate + 0.0079397 acyl carrier protein + 0.0018061 Peptidoglycan polymer (n subunits) + 0.0079397 Adenosylcobalamin + 0.26756 L-alanine + 0.0079397 S-Adenosyl-L-methionine + 0.1934 L-arginine + 0.14833 L-asparagine + 0.14833 L-aspartate + 41.2914 ATP + 0.0079397 calcium(2+) + 0.0079397 Chloride + 0.0085871 cardiolipin (tetraoctadecanoyl, n-C18:0) + 0.0085871 cardiolipin (14-methyl-hexadecanoyl, anteiso-C17) + 0.0085871 cardiolipin (15-methyl-hexadecanoyl, iso-C17) + 0.0079397 CoA + 0.0079397 Co2+ + 0.025039 core oligosaccharide lipid A + 0.026124 CTP + 0.0079397 Cu2+ + 0.056954 L-cysteine + 0.013222 dATP + 0.013652 dCTP + 0.013652 dGTP + DNA replication + 0.013222 dTTP + 0.0079397 FAD + 0.0079397 Fe2+ + 0.0079397 Fe3+ + 0.261 L-glutamine + 0.261 L-glutamate + 0.40933 Glycine + 0.0079397 Reduced glutathione + 0.042403 GTP + 41.257 H+ + 0.081948 L-histidine + 0.27043 L-isoleucine + 0.0079397 potassium + 0.02504 KDO(2)-lipid IV(A) with laurate + 0.34746 L-leucine + 0.3237 L-lysine + 0.1135 L-methionine + 0.0079397 magnesium + 0.0079397 Mn2+ + 0.0079397 Menaquinone 8 + 0.0079397 NAD+ + 0.0079397 NADP+ + 0.0085871 phosphatidylethanolamine (dioctadecanoyl, n-C18:0) + 0.0085871 Phosphatidylethanolamine (14-methyl-hexadecanoyl, anteiso-C17) + 0.0085871 Phosphatidylethanolamine (15-methyl-hexadecanoyl, iso-C17) + 0.0085871 Phosphatidylglycerol (dioctadecanoyl, n-C18:0) + 0.0085871 Phosphatidylglycerol (14-methyl-hexadecanoyl, anteiso-C17) + 0.0085871 Phosphatidylglycerol (15-methyl-hexadecanoyl, iso-C17) + 0.17619 L-phenylalanine + 0.0079397 Protoheme + 0.16103 L-proline + Protein biosynthesis + 0.0079397 Putrescine + 0.0079397 Pyridoxal 5-phosphate + 0.0079397 Ubiquinone-8 + 0.0079397 Riboflavin + RNA transcription + 0.21675 L-serine + 0.0079397 Siroheme + 0.0079397 sulfate + 0.0079397 Spermidine + 0.0079397 5,6,7,8-Tetrahydrofolate + 0.0079397 Thiamine diphosphate + 0.18684 L-threonine + 0.054496 L-tryptophan + 0.11104 L-tyrosine + 0.0018061 Undecaprenyl diphosphate + 0.028225 UTP + 0.30772 L-valine + 0.0079397 Zinc → 0.0072242 Peptidoglycan polymer (n-1 subunits) + 41.257 ADP + 0.0079397 apoprotein + Produced biomass + 0.0079397 Cobinamide + 0.0079397 5,6-Dimethylbenzimidazole + 45.354 H2O + 41.2491 phosphate + 0.18489 Diphosphate  (cytosol)

18. Dimethyl sulfoxide reductase (Menaquinol 8) (DMSOR1), EC 1.8.5.3
   Dimethyl sulfoxide + Menaquinol 8 → Dimethyl sulfide + H2O + Menaquinone 8  (cytosol)
   Genes: ECP030526015_RS05055 and ECP030526015_RS05060 and ECP030526015_RS05050

19. Dimethyl sulfoxide reductase (Menaquinol), periplasmatic (DMSORmqpp)
   Dimethyl sulfoxide [periplasm] + Menaquinol 8 [cytosol] → Dimethyl sulfide [periplasm] + H2O [periplasm] + Menaquinone 8 [cytosol]

20. Ammonia-forming cytochrome c nitrite reductase, periplasmic (Menaquinol), periplasmatic (NO2rPmqpp)
   2 H+ [periplasm] + 3 Menaquinol 8 [cytosol] + Nitrite [periplasm] → 2 H2O [periplasm] + 3 Menaquinone 8 [cytosol] + Ammonium [periplasm]

21. Nitrate reductase (Menaquinol-8), periplasmatic (NO3R2pp)
   2 H+ [cytosol] + Menaquinol 8 [cytosol] + Nitrate [cytosol] → H2O [cytosol] + 2 H+ [periplasm] + Menaquinone 8 [cytosol] + Nitrite [cytosol]

22. nitrite Reductase (NADH) (NTRIR2x), EC 1.7.1.15
   5 H+ + 3 NADH + Nitrite → 2 H2O + 3 NAD+ + Ammonium  (cytosol)
   Genes: 1116088.3.3579_49.peg

23. Nitrite reductase (NADP) (NTRIR2y), EC 1.7.1.4
   5 H+ + 3 NADPH + Nitrite → 2 H2O + 3 NADP+ + Ammonium  (cytosol)
   Genes: 1116088.3.3579_49.peg

24. Cytochrome c nitrite reductase (NTRIR5), EC 1.7.2.2
   6 Ferricytochrome c + 2 H2O + Ammonium ⇌ 6 Ferrocytochrome C + 8 H+ + Nitrite  (cytosol)
   Genes: ECP030526015_RS22040

25. Respiratory nitrate reductase, periplasmic (Menaquinol), periplasmatic (NO3rPmqpp)
   Menaquinol 8 [cytosol] + Nitrate [periplasm] → H2O [periplasm] + Menaquinone 8 [cytosol] + Nitrite [periplasm]

26. Ammonia-forming cytochrome c nitrite reductase, periplasmic (Ubiquinol), periplasmatic (NO2rPuqpp)
   2 H+ [periplasm] + Nitrite [periplasm] + 3 Ubiquinol-8 [cytosol] → 2 H2O [periplasm] + Ammonium [periplasm] + 3 Ubiquinone-8 [cytosol]

27. Trimethylamine N-oxide reductase (menaquinol 8) (TMAOR1), EC 1.6.6.9
   H+ + Menaquinol 8 + Trimethylamine N-oxide → H2O + Menaquinone 8 + trimethylamine  (cytosol)
   Genes: ECP030526015_RS05060 and ECP030526015_RS05050 and ECP030526015_RS05055

28. Trimethylamine N-oxide reductase menaquinol 8 (extracellular) irreversible, periplasmatic (TMAOR1epp)
   H+ [periplasm] + Menaquinol 8 [cytosol] + Trimethylamine N-oxide [periplasm] → H2O [periplasm] + Menaquinone 8 [cytosol] + trimethylamine [periplasm]

29. Trimethylamine N-oxide reductase demethylmenaquinol 8 (extracellular), periplasmatic (TMAOR2epp)
   2-Demethylmenaquinol 8 [cytosol] + H+ [periplasm] + Trimethylamine N-oxide [periplasm] ⇌ 2-Demethylmenaquinone 8 [cytosol] + H2O [periplasm] + trimethylamine [periplasm]

30. Hydrogenase (Demethylmenaquinone-8: 2 protons) (HYD3), EC 1.12.99.6
   2-Demethylmenaquinone 8 + Hydrogen → 2-Demethylmenaquinol 8  (cytosol)
   Genes: (ECP030526015_RS05455 or ECP030526015_RS16280) and (ECP030526015_RS05460 or ECP030526015_RS16265)

31. Dimethyl sulfoxide reductase (Demethylmenaquinol 8) (DMSOR2), EC 1.8.5.3
   2-Demethylmenaquinol 8 + Dimethyl sulfoxide → 2-Demethylmenaquinone 8 + Dimethyl sulfide + H2O  (cytosol)
   Genes: ECP030526015_RS05050 and ECP030526015_RS05060 and ECP030526015_RS05055

32. NADH dehydrogenase (demethylmenaquinone-8 & 0 protons) (NADH9), EC 1.6.5.3
   2-Demethylmenaquinone 8 + H+ + NADH → 2-Demethylmenaquinol 8 + NAD+  (cytosol)
   Genes: ECP030526015_RS06170

33. Dimethyl sulfoxide reductase (2-demethylmenaquinone), periplasmatic (DMSORdmqpp)
   2-Demethylmenaquinol 8 [cytosol] + Dimethyl sulfoxide [periplasm] → 2-Demethylmenaquinone 8 [cytosol] + Dimethyl sulfide [periplasm] + H2O [periplasm]

34. Trimethylamine N-oxide reductase (demethylmenaquinol 8) (TMAOR2), EC 1.6.6.9
   2-Demethylmenaquinol 8 + H+ + Trimethylamine N-oxide → 2-Demethylmenaquinone 8 + H2O + trimethylamine  (cytosol)
   Genes: ECP030526015_RS05055 and ECP030526015_RS05050 and ECP030526015_RS05060

35. NADH dehydrogenase (ubiquinone-8 ) (NADH5), EC 1.6.5.3
   H+ + NADH + Ubiquinone-8 → NAD+ + Ubiquinol-8  (cytosol)
   Genes: ECP030526015_RS06170

36. NADH dehydrogenase (ubiquinone-8 & 3.5 protons), periplasmatic (NADH6pp)
   4.5 H+ [cytosol] + NADH [cytosol] + Ubiquinone-8 [cytosol] → 3.5 H+ [periplasm] + NAD+ [cytosol] + Ubiquinol-8 [cytosol]

37. Nitrate reductase (Ubiquinol-8), periplasmatic (NO3R1pp)
   2 H+ [cytosol] + Nitrate [cytosol] + Ubiquinol-8 [cytosol] → H2O [cytosol] + 2 H+ [periplasm] + Nitrite [cytosol] + Ubiquinone-8 [cytosol]

38. Respiratory nitrate reductase, periplasmic (Ubiquinol), periplasmatic (NO3rPuqpp)
   Nitrate [periplasm] + Ubiquinol-8 [cytosol] → H2O [periplasm] + Nitrite [periplasm] + Ubiquinone-8 [cytosol]

Genes: ECP030526015_RS05055, ECP030526015_RS05060, ECP030526015_RS05050, ECP030526015_RS05260, ECP030526015_RS21330, ECP030526015_RS05455, ECP030526015_RS16280, ECP030526015_RS05460, ECP030526015_RS16265, ECP030526015_RS06170, 1116088.3.3579_49.peg, ECP030526015_RS22040